One subsystem of KBase model GCF_000309885.1, a genome-scale metabolic model of Thermus oshimai JL-2: 9 reactions and 5 genes.
The model file names no subsystems; reactions are grouped by the subsystem or pathway that their identifiers have in BiGG, VMH, KEGG or MetaCyc, so a group may be only a fragment of its pathway.

1. L-2-Aminoadipate:2-oxoglutarate aminotransferase, EC 2.6.1.39
   2-Oxoglutarate + L-2-Aminoadipate <=> L-Glutamate + 2-Oxoadipate  (cytosol)
   Genes: lysN
   KEGG R01939

2. rxn03012, EC 3.5.99.-
   L-2-Amino-6-oxopimelate => H2O + H+ + tetrahydrodipicolinate  (cytosol)
   KEGG R04336

3. meso-2,6-diaminoheptanedioate carboxy-lyase (L-lysine-forming), EC 4.1.1.20
   H+ + meso-2,6-Diaminopimelate => CO2 + L-Lysine  (cytosol)
   Genes: lysA
   KEGG R00451

4. Homoisocitrate hydro-lyase, EC 4.2.1.114, 4.2.1.36
   Homoisocitrate <=> H2O + cis-Homoaconitate  (cytosol)
   Genes: THEOS_RS09590 or THEOS_RS09595
   KEGG R04371

5. 2-Hydroxybutane-1,2,4-tricarboxylate hydro-lyase, EC 4.2.1.114
   Homocitrate <=> H2O + cis-Homoaconitate  (cytosol)
   Genes: THEOS_RS09590 or THEOS_RS09595
   KEGG R03444

6. acetyl-CoA:2-oxoglutarate C-acetyltransferase (thioester-hydrolysing, carboxymethyl forming), EC 2.3.3.14, 4.1.3.21
   H2O + Acetyl-CoA + 2-Oxoglutarate => CoA + H+ + Homocitrate  (cytosol)
   Genes: lysS
   KEGG R00271

7. UDP-N-acetylmuramoyl-L-alanyl-D-glutamate:(L)-meso-2,6-diaminoheptanedioate gamma-ligase (ADP-forming), EC 6.3.2.13
   ATP + meso-2,6-Diaminopimelate + UDP-N-acetylmuramoyl-L-alanyl-D-glutamate => ADP + Phosphate + H+ + UDP-N-acetylmuramoyl-L-alanyl-D-gamma-glutamyl-meso-2-6-diaminopimelate  (cytosol)
   KEGG R02788

8. UDP-N-acetylmuramoyl-L-alanyl-D-glutamyl-meso-2,6-diaminoheptanedioate:D-alanyl-D-alanine ligase(ADP-forming), EC 6.3.2.10, 6.3.2.15
   ATP + Ala-Ala + UDP-N-acetylmuramoyl-L-alanyl-D-gamma-glutamyl-meso-2-6-diaminopimelate => ADP + Phosphate + H+ + UDP-N-acetylmuramoyl-L-alanyl-D-glutamyl-6-carboxy-L-lysyl-D-alanyl- D-alanine  (cytosol)
   KEGG R04617

9. 2,3,4,5-Tetrahydrodipicolinate:NADP+ oxidoreductase, EC 1.3.1.26
   NADPH + H+ + Dihydrodipicolinate => NADP + tetrahydrodipicolinate  (cytosol)
   KEGG R04199

Genes: lysN, THEOS_RS09590, THEOS_RS09595, lysA, lysS

Subsystem: Lysine biosynthesis